Nostoc-punctiforme (paromita98/RECONSTRUCTION-OF-GENOME-SCALE-METABOLIC-MODEL): hydroxycinnamic acid tyramine amides biosynthesis
Organism: Nostoc punctiforme
3 reactions.

1. L-tyrosine carboxy-lyase (tyramine-forming) (rxn00529_c0), EC 4.1.1.28, 4.1.1.25
   H+ + L-Tyrosine => CO2 + Tyramine  (cytosol)

2. Feruloyl-CoA:tyramine N-(hydroxycinnamoyl)transferase (rxn01718_c0), EC 2.3.1.110
   Tyramine + Feruloyl-CoA => H+ + CoA + N-Feruloyltyramine  (cytosol)

3. 3,4-Dihydroxy-L-phenylalanine carboxy-lyase (rxn01499_c0), EC 4.1.1.28, 4.1.1.25
   H+ + L-Dopa => CO2 + Dopamine  (cytosol)